Fluorobenzoate degradation in Escherichia coli KTE222
Subsystem of AGORA2 Escherichia coli KTE222, a genome-scale metabolic model of Escherichia coli KTE222, version 2.01. It holds 3 reactions and 1 gene.

reaction | equation | compartment | EC | gene rule | PMID
3FCHDCOR: 3-fluorocyclohexadiene-cis,cis-1,2-diol-1-carboxylate:NAD+oxidoreductase (decarboxylating) | 3-Fluorocyclohexadiene-cis,cis-1,2-diol-1-carboxylate + NAD+ => 3-Fluorocatechol + CO2 + NADH | cytosol | - | WP_000347664.1 | -
4FCHDCOR: 4-fluorocyclohexadiene-cis,cis-1,2-diol-1-carboxylate:NAD+oxidoreductase (decarboxylating) | 4-Fluorocyclohexadiene-cis,cis-1,2-diol-1-carboxylate + NAD+ <=> 4-Fluorocatechol + CO2 + NADH | cytosol | - | WP_000347664.1 | -
5FCHDCOR: 5-Fluorocyclohexadiene-cis,cis-1,2-diol-1-carboxylate:NAD+oxidoreductase (decarboxylating) | 5-Fluorocyclohexadiene-cis,cis-1,2-diol-1-carboxylate + NAD+ <=> 4-Fluorocatechol + CO2 + NADH | cytosol | - | WP_000347664.1 | -